Pathway: Butanoate metabolism - Roseateles sp. MS654
KEGG pathway roj00650
Organism: Roseateles sp. MS654 (Prokaryotes > Bacteria > Betaproteobacteria > Roseateles)
Projected from a reference pathway through KEGG orthologs, so not all of it need apply to this organism.
Only part of this genome's gene assignments is listed here.
Class: Metabolism > Carbohydrate metabolism

## Reactions
  (S)-3-Hydroxy-3-methylglutaryl-CoA => Acetoacetate + Acetyl-CoA. (S)-3-Hydroxy-3-methylglutaryl-CoA <=> Acetyl-CoA + Acetoacetate (R01360, EC 4.1.3.4). Catalysed by hydroxymethylglutaryl-CoA lyase: ACO228_22080.
  Acetoacetate <=> Acetoacetyl-CoA. Succinyl-CoA + Acetoacetate <=> Succinate + Acetoacetyl-CoA (R00410, EC 2.8.3.5). Catalysed by 3-oxoacid CoA-transferase subunit A: ACO228_01395.
  Succinate <=> Fumarate. Quinone + Succinate <=> Hydroquinone + Fumarate (R02164, EC 1.3.5.1). Catalysed by succinate dehydrogenase flavoprotein subunit: sdhA (ACO228_08065); succinate dehydrogenase membrane anchor subunit: sdhD (ACO228_08070).
  Pyruvate => (S)-2-Acetolactate. (S)-2-Acetolactate + CO2 <=> 2 Pyruvate (R00226, EC 2.2.1.6). Catalysed by acetolactate synthase I/III small subunit: ilvN (ACO228_10565).
